Pyrimidine metabolism - Escherichia coli KO11FL
KEGG pathway ekf00240
Organism: Escherichia coli KO11FL (Prokaryotes > Bacteria > Enterobacteria > Escherichia)
The steps and any description are KEGG's general ones. This genome's genes are matched to them by orthology.
Class: Metabolism > Nucleotide metabolism

## De novo pyrimidine biosynthesis, glutamine (+ PRPP) => UMP (module M00051, complete in this genome)
Step 1: L-Glutamine => Carbamoyl phosphate. 2 ATP + L-Glutamine + HCO3- + H2O <=> 2 ADP + Orthophosphate + L-Glutamate + Carbamoyl phosphate (R00575, EC 6.3.5.5). Catalysed by carbamoyl-phosphate synthase large subunit: carB (KO11_00165); carbamoyl-phosphate synthase small subunit: carA (KO11_00160).
Step 2: Carbamoyl phosphate => N-Carbamoyl-L-aspartate. Carbamoyl phosphate + L-Aspartate <=> Orthophosphate + N-Carbamoyl-L-aspartate (R01397, EC 2.1.3.2). Catalysed by aspartate carbamoyltransferase catalytic subunit: pyrB (KO11_22860); aspartate carbamoyltransferase regulatory subunit: pyrI (KO11_22855).
Step 3: N-Carbamoyl-L-aspartate <=> (S)-Dihydroorotate. (S)-Dihydroorotate + H2O <=> N-Carbamoyl-L-aspartate (R01993, EC 3.5.2.3). Catalysed by dihydroorotase: pyrC (KO11_17420).
Step 4: (S)-Dihydroorotate <=> Orotate. (S)-Dihydroorotate + Quinone <=> Orotate + Hydroquinone (R01868, EC 1.3.5.2). Catalysed by dihydroorotate dehydrogenase: pyrD (KO11_18000).
Step 5: Orotate + 5-Phospho-alpha-D-ribose 1-diphosphate <=> Orotidine 5'-phosphate. Orotidine 5'-phosphate + Diphosphate <=> Orotate + 5-Phospho-alpha-D-ribose 1-diphosphate (R01870, EC 2.4.2.10). Catalysed by orotate phosphoribosyltransferase: pyrE (KO11_04490).
Step 6: Orotidine 5'-phosphate => UMP. Orotidine 5'-phosphate <=> UMP + CO2 (R00965, EC 4.1.1.23). Catalysed by orotidine-5'-phosphate decarboxylase: pyrF (KO11_16415).

## Pyrimidine deoxyribonucleotide biosynthesis, UDP => dTTP (module M00938, complete in this genome)
Step 1: UDP => dUDP. dUDP + Thioredoxin disulfide + H2O <=> Thioredoxin + UDP (R02018, EC 1.17.4.1). Catalysed by ribonucleoside-diphosphate reductase alpha chain: nrdA (KO11_11495), nrdE (KO11_09630); ribonucleoside-diphosphate reductase beta chain: nrdB (KO11_11490), nrdF (KO11_09625).
Step 2: dUDP <=> dUTP. ATP + dUDP <=> ADP + dUTP (R02331, EC 2.7.4.6). Catalysed by nucleoside-diphosphate kinase: ndk (KO11_10230).
Step 3: dUTP => dUMP. dUTP + H2O <=> dUMP + Diphosphate (R02100, EC 3.6.1.23). Catalysed by dUTP diphosphatase: dut (KO11_04500).
Step 4: dUMP => dTMP. dUMP + 5,10-Methylenetetrahydrofolate <=> Dihydrofolate + dTMP (R02101, EC 2.1.1.45). Catalysed by thymidylate synthase: thyA (KO11_08670).
Step 5: dTMP => dTDP. ATP + dTMP <=> ADP + dTDP (R02094, EC 2.7.4.9). Catalysed by dTMP kinase: tmk (KO11_17230).
Step 6: dTDP <=> dTTP. ATP + dTDP <=> ADP + dTTP (R02093, EC 2.7.4.6). Catalysed by nucleoside-diphosphate kinase: ndk.

## Pyrimidine ribonucleotide biosynthesis, UMP => UDP/UTP,CDP/CTP (module M00052, complete in this genome)
Step 1: UMP <=> UDP. ATP + UMP <=> ADP + UDP (R00158, EC 2.7.4.22). Catalysed by uridylate kinase: pyrH (KO11_00825).
Step 2: UDP <=> UTP. ATP + UDP <=> ADP + UTP (R00156, EC 2.7.4.6). Catalysed by nucleoside-diphosphate kinase: ndk.
Step 3: UTP => CTP. ATP + UTP + Ammonia <=> ADP + Orthophosphate + CTP (R00571, EC 6.3.4.2). Catalysed by CTP synthase: pyrG (KO11_09065). Alternatively: ATP + UTP + L-Glutamine + H2O <=> ADP + Orthophosphate + CTP + L-Glutamate (R00573, EC 6.3.4.2). Catalysed by CTP synthase: pyrG.
Step 4: CTP <=> CDP. ATP + CDP <=> ADP + CTP (R00570, EC 2.7.4.6). Catalysed by nucleoside-diphosphate kinase: ndk.

## Pyrimidine degradation, uracil => 3-hydroxypropanoate (module M00939, complete in this genome)
Step 1: Uracil => (Z)-3-Ureidoacrylate peracid. Uracil + Reduced FMN + Oxygen <=> (Z)-3-Ureidoacrylate peracid + FMN (R09936, EC 1.14.99.46). Catalysed by pyrimidine oxygenase: rutA (KO11_17660); flavin reductase: rutF (KO11_17685).
Step 2: (Z)-3-Ureidoacrylate peracid => (Z)-3-Peroxyaminoacrylate. (Z)-3-Ureidoacrylate peracid + H2O <=> (Z)-3-Peroxyaminoacrylate + Carbamate (R09947, EC 3.5.1.110). Catalysed by ureidoacrylate peracid hydrolase: rutB (KO11_17665).
Step 3: (Z)-3-Peroxyaminoacrylate <=> Aminoacrylate (R09982). Catalysed by aminoacrylate peracid reductase: KO11_17670.
Step 4: Aminoacrylate => 3-Oxopropanoate. Aminoacrylate + H2O <=> 3-Oxopropanoate + Ammonia (R09983, EC 3.5.1.-). Catalysed by aminoacrylate hydrolase: rutD (KO11_17675).
Step 5: 3-Oxopropanoate => 3-Hydroxypropanoate. 3-Hydroxypropanoate + NADP+ <=> 3-Oxopropanoate + NADPH + H+ (R09289, EC 1.1.1.-). Catalysed by 3-hydroxypropanoate dehydrogenase: rutE (KO11_17680).

## Deoxyribonucleotide biosynthesis, ADP/GDP/CDP/UDP => dATP/dGTP/dCTP/dUTP (module M00053, complete in this genome)
Step 1: ADP => dADP. dADP + Thioredoxin disulfide + H2O <=> Thioredoxin + ADP (R02017, EC 1.17.4.1). Catalysed by ribonucleoside-diphosphate reductase alpha chain: nrdA, nrdE; ribonucleoside-diphosphate reductase beta chain: nrdB, nrdF.
Step 2: dADP => dATP. ATP + dADP <=> ADP + dATP (R01137, EC 2.7.4.6). Catalysed by nucleoside-diphosphate kinase: ndk.
Step 3: New starting compound: GDP => dGDP. dGDP + Thioredoxin disulfide + H2O <=> GDP + Thioredoxin (R02019, EC 1.17.4.1). Catalysed by ribonucleoside-diphosphate reductase alpha chain: nrdA, nrdE; ribonucleoside-diphosphate reductase beta chain: nrdB, nrdF.
Step 4: dGDP => dGTP. ATP + dGDP <=> ADP + dGTP (R01857, EC 2.7.4.6). Catalysed by nucleoside-diphosphate kinase: ndk.
Step 5: New starting compound: CDP => dCDP. dCDP + Thioredoxin disulfide + H2O <=> Thioredoxin + CDP (R02024, EC 1.17.4.1). Catalysed by ribonucleoside-diphosphate reductase alpha chain: nrdA, nrdE; ribonucleoside-diphosphate reductase beta chain: nrdB, nrdF.
Step 6: dCDP <=> dCTP. ATP + dCDP <=> ADP + dCTP (R02326, EC 2.7.4.6). Catalysed by nucleoside-diphosphate kinase: ndk.
Step 7: New starting compound: UDP => dUDP. Reaction R02018 (nrdA, nrdE, nrdB, nrdF), as in step 1 of module M00938.
Step 8: dUDP <=> dUTP. Reaction R02331 (ndk), as in step 2 of module M00938.

## Pyrimidine degradation, uracil => beta-alanine, thymine => 3-aminoisobutanoate (module M00046, partly present)
Step 1: Uracil <=> 5,6-Dihydrouracil. 5,6-Dihydrouracil + NAD+ <=> Uracil + NADH + H+ (R00977, EC 1.3.1.1). Catalysed by dihydropyrimidine dehydrogenase (NAD+) subunit PreT: yeiT (KO11_11900); dihydropyrimidine dehydrogenase (NAD+) subunit PreA: yeiA (KO11_11895).
Step 2: 5,6-Dihydrouracil <=> 3-Ureidopropionate. 5,6-Dihydrouracil + H2O <=> 3-Ureidopropionate (R02269, EC 3.5.2.2). Catalysed by dihydropyrimidinase: hyuA (KO11_08400).
Step 3: 3-Ureidopropionate => beta-Alanine. Reaction R00905. No gene is listed for this step.
Step 4: New starting compound: Thymine <=> (R)-5,6-Dihydrothymine. (R)-5,6-Dihydrothymine + NAD+ <=> Thymine + NADH + H+ (R11026, EC 1.3.1.1). Catalysed by dihydropyrimidine dehydrogenase (NAD+) subunit PreT: yeiT; dihydropyrimidine dehydrogenase (NAD+) subunit PreA: yeiA.
Step 5: (R)-5,6-Dihydrothymine <=> (R)-3-Ureidoisobutyrate. (R)-5,6-Dihydrothymine + H2O <=> (R)-3-Ureidoisobutyrate (R03055, EC 3.5.2.2). Catalysed by dihydropyrimidinase: hyuA.
Step 6: (R)-3-Ureidoisobutyrate => (R)-3-Amino-2-methylpropanoate. Reaction R04666. No gene is listed for this step.

## Further reactions
Uracil => UMP. UMP + Diphosphate <=> Uracil + 5-Phospho-alpha-D-ribose 1-diphosphate (R00966, EC 2.4.2.9). Catalysed by uracil phosphoribosyltransferase: upp (KO11_10345).
UMP => Uridine. UMP + H2O <=> Uridine + Orthophosphate (R00963, EC 3.1.3.5, 3.1.3.-). Catalysed by 5'-nucleotidase: KO11_23005; 5'-nucleotidase: nagD (KO11_20345); 5'/3'-nucleotidase: surE (KO11_09255); pyrimidine 5'-nucleotidase: yjjG (KO11_23500); 5'-nucleotidase / UDP-sugar diphosphatase: ushA (KO11_21180).
Uridine => UMP. ATP + Uridine <=> ADP + UMP (R00964, EC 2.7.1.48). Catalysed by uridine kinase: udk (KO11_12470).
Uracil <=> Pseudouridine 5'-phosphate. Uracil + D-Ribose 5-phosphate <=> Pseudouridine 5'-phosphate + H2O (R01055, EC 4.2.1.70). Catalysed by pseudouridylate synthase: KO11_11805.
UMP => Uracil. UMP + H2O <=> Uracil + D-Ribose 5-phosphate (R12955, EC 3.2.2.10). Catalysed by pyrimidine/purine-5'-nucleotide nucleosidase: KO11_08980.
Uridine => UMP. UTP + Uridine <=> UDP + UMP (R00967). Catalysed by uridine kinase: udk.
Uridine => UMP. GTP + Uridine <=> GDP + UMP (R00968, EC 2.7.1.48). Catalysed by uridine kinase: udk.
Uridine => UMP. ITP + Uridine <=> IDP + UMP (R00970). Catalysed by uridine kinase: udk.
Uridine => Uracil. Uridine + H2O <=> Uracil + D-Ribose (R01080, EC 3.2.2.8). Catalysed by pyrimidine-specific ribonucleoside hydrolase: rihA (KO11_20415); ribosylpyrimidine nucleosidase: rihB (KO11_11820); non-specific riboncleoside hydrolase: rihC (KO11_00150).
Uridine <=> Uracil. Uridine + Orthophosphate <=> Uracil + alpha-D-Ribose 1-phosphate (R01876, EC 2.4.2.2, 2.4.2.3). Catalysed by uridine phosphorylase: udp (KO11_04170); purine/pyrimidine-nucleoside phosphorylase: KO11_21645.
Uridine => UMP. dGTP + Uridine <=> dGDP + UMP (R01880). Catalysed by uridine kinase: udk.
Uridine => UMP. dTTP + Uridine <=> dTDP + UMP (R02097). Catalysed by uridine kinase: udk.
Uridine => UMP. dCTP + Uridine <=> dCDP + UMP (R02327). Catalysed by uridine kinase: udk.
Uridine => UMP. dUTP + Uridine <=> dUDP + UMP (R02332). Catalysed by uridine kinase: udk.
dUMP => dUDP. ATP + dUMP <=> ADP + dUDP (R02098, EC 2.7.4.9). Catalysed by dTMP kinase: tmk.
dUMP => Deoxyuridine. dUMP + H2O <=> Deoxyuridine + Orthophosphate (R02102, EC 3.1.3.5, 3.1.3.89, 3.1.3.-). Catalysed by 5'-nucleotidase: KO11_23005; 5'-nucleotidase: nagD; 5'/3'-nucleotidase: surE; 5'-deoxynucleotidase: yfbR (KO11_11245); pyrimidine 5'-nucleotidase: yjjG; 5'-nucleotidase / UDP-sugar diphosphatase: ushA.
Deoxyuridine => dUMP. ATP + Deoxyuridine <=> ADP + dUMP (R02099, EC 2.7.1.21). Catalysed by thymidine kinase: tdk (KO11_16625).
Deoxyuridine <=> Uracil. Deoxyuridine + Orthophosphate <=> Uracil + 2-Deoxy-D-ribose 1-phosphate (R02484, EC 2.4.2.3, 2.4.2.4). Catalysed by uridine phosphorylase: udp; thymidine phosphorylase: deoA (KO11_23550).
dTMP => Thymidine. dTMP + H2O <=> Thymidine + Orthophosphate (R01569, EC 3.1.3.5, 3.1.3.89, 3.1.3.-). Catalysed by 5'-nucleotidase: KO11_23005; 5'-nucleotidase: nagD; 5'/3'-nucleotidase: surE; 5'-deoxynucleotidase: yfbR; pyrimidine 5'-nucleotidase: yjjG; 5'-nucleotidase / UDP-sugar diphosphatase: ushA.
Thymidine => dTMP. ATP + Thymidine <=> ADP + dTMP (R01567, EC 2.7.1.21). Catalysed by thymidine kinase: tdk.
dTMP => Thymine. dTMP + H2O <=> Thymine + 2-Deoxy-D-ribose 1-phosphate (R12956, EC 3.2.2.10). Catalysed by pyrimidine/purine-5'-nucleotide nucleosidase: KO11_08980.
Thymidine <=> Thymine + 2-Deoxy-D-ribose 1-phosphate. Thymidine + Orthophosphate <=> Thymine + 2-Deoxy-D-ribose 1-phosphate (R01570, EC 2.4.2.2, 2.4.2.4). Catalysed by thymidine phosphorylase: deoA; purine/pyrimidine-nucleoside phosphorylase: KO11_21645.
dTTP => dTMP. dTTP + H2O <=> dTMP + Diphosphate (R11323, EC 3.6.1.9, 3.6.1.-). Catalysed by nucleoside triphosphate diphosphatase: mazG (KO11_09060); nucleoside triphosphate pyrophosphatase: yhdE (KO11_06465).
Ureidoacrylate => Aminoacrylate + Carbamate. Ureidoacrylate + H2O <=> Aminoacrylate + Carbamate (R09980, EC 3.5.1.110). Catalysed by ureidoacrylate peracid hydrolase: rutB.
UTP => UMP. UTP + H2O <=> UMP + Diphosphate (R00662, EC 3.6.1.9, 3.6.1.-). Catalysed by nucleoside triphosphate diphosphatase: mazG; nucleoside triphosphate pyrophosphatase: yhdE; UTP pyrophosphatase: KO11_07280.
UTP => dUTP. UTP + Formate <=> dUTP + CO2 + H2O (R11635, EC 1.1.98.6). Catalysed by ribonucleoside-triphosphate reductase (formate): nrdD (KO11_22825).
CTP => CMP. CTP + H2O <=> CMP + Diphosphate (R00515, EC 3.6.1.65, 3.6.1.9, 3.6.1.-). Catalysed by nucleoside triphosphate diphosphatase: mazG; nucleoside triphosphate pyrophosphatase: yhdE; (d)CTP diphosphatase: nudG (KO11_13935).
CMP => Cytosine. CMP + H2O <=> Cytosine + D-Ribose 5-phosphate (R00510, EC 3.2.2.10). Catalysed by pyrimidine/purine-5'-nucleotide nucleosidase: KO11_08980.
Cytosine => Uracil. Cytosine + H2O <=> Uracil + Ammonia (R00974, EC 3.5.4.1). Catalysed by cytosine/creatinine deaminase: codA (KO11_21895).
Cytosine <=> Cytidine. Cytidine + Orthophosphate <=> Cytosine + alpha-D-Ribose 1-phosphate (R02296, EC 2.4.2.2). Catalysed by purine/pyrimidine-nucleoside phosphorylase: KO11_21645.
Cytidine => CMP. ATP + Cytidine <=> ADP + CMP (R00513, EC 2.7.1.48). Catalysed by uridine kinase: udk.
CMP => Cytidine. CMP + H2O <=> Cytidine + Orthophosphate (R00511, EC 3.1.3.5, 3.1.3.-). Catalysed by 5'-nucleotidase: KO11_23005; 5'-nucleotidase: nagD; 5'/3'-nucleotidase: surE; pyrimidine 5'-nucleotidase: yjjG; 5'-nucleotidase / UDP-sugar diphosphatase: ushA.
Cytidine => CMP. UTP + Cytidine <=> UDP + CMP (R00516). Catalysed by uridine kinase: udk.
CMP <=> CDP. ATP + CMP <=> ADP + CDP (R00512, EC 2.7.4.25). Catalysed by CMP/dCMP kinase: cmk (KO11_18180).
dCTP => dCMP. dCTP + H2O <=> dCMP + Diphosphate (R01668, EC 3.6.1.65). Catalysed by (d)CTP diphosphatase: nudG.
dCMP => Deoxycytidine. dCMP + H2O <=> Deoxycytidine + Orthophosphate (R01664, EC 3.1.3.5, 3.1.3.89, 3.1.3.-). Catalysed by 5'-nucleotidase: KO11_23005; 5'-nucleotidase: nagD; 5'/3'-nucleotidase: surE; 5'-deoxynucleotidase: yfbR; pyrimidine 5'-nucleotidase: yjjG; 5'-nucleotidase / UDP-sugar diphosphatase: ushA.
dCMP <=> dCDP. ATP + dCMP <=> ADP + dCDP (R01665, EC 2.7.4.25). Catalysed by CMP/dCMP kinase: cmk.
2'-Deoxy-5-hydroxymethylcytidine-5'-diphosphate => 2'-Deoxy-5-hydroxymethylcytidine-5'-triphosphate. 2'-Deoxy-5-hydroxymethylcytidine-5'-diphosphate + ATP <=> 2'-Deoxy-5-hydroxymethylcytidine-5'-triphosphate + ADP (R00139, EC 2.7.4.6). Catalysed by nucleoside-diphosphate kinase: ndk.
Deoxycytidine => Deoxyuridine. Deoxycytidine + H2O <=> Deoxyuridine + Ammonia (R02485, EC 3.5.4.5). Catalysed by cytidine deaminase: cdd (KO11_11915).
dCTP => dUTP. dCTP + H2O <=> dUTP + Ammonia (R02325, EC 3.5.4.13). Catalysed by dCTP deaminase: dcd (KO11_12475).
Cytidine => CMP. GTP + Cytidine <=> GDP + CMP (R00517, EC 2.7.1.48). Catalysed by uridine kinase: udk.
Cytidine => CMP. dATP + Cytidine <=> dADP + CMP (R01548). Catalysed by uridine kinase: udk.
Cytidine => Uridine. Cytidine + H2O <=> Uridine + Ammonia (R01878, EC 3.5.4.5). Catalysed by cytidine deaminase: cdd.
Cytidine => CMP. dGTP + Cytidine <=> dGDP + CMP (R02091). Catalysed by uridine kinase: udk.
Cytidine => Cytosine. Cytidine + H2O <=> Cytosine + D-Ribose (R02137, EC 3.2.2.8). Catalysed by pyrimidine-specific ribonucleoside hydrolase: rihA; ribosylpyrimidine nucleosidase: rihB; non-specific riboncleoside hydrolase: rihC.
Cytidine => CMP. dCTP + Cytidine <=> dCDP + CMP (R02371). Catalysed by uridine kinase: udk.
Cytidine => CMP. dUTP + Cytidine <=> dUDP + CMP (R02372). Catalysed by uridine kinase: udk.
CTP => dCTP. CTP + Formate <=> dCTP + CO2 + H2O (R11636, EC 1.1.98.6). Catalysed by ribonucleoside-triphosphate reductase (formate): nrdD.
5-Methylcytosine => Thymine. 5-Methylcytosine + H2O <=> Thymine + Ammonia (R01411, EC 3.5.4.1). Catalysed by cytosine/creatinine deaminase: codA.
Pseudouridine => Pseudouridine 5'-phosphate. ATP + Pseudouridine <=> ADP + Pseudouridine 5'-phosphate (R03315, EC 2.7.1.83). Catalysed by pseudouridine kinase: psuK (KO11_11800).
2',3'-Cyclic UMP => 3'-UMP. 2',3'-Cyclic UMP + H2O <=> 3'-UMP (R03538, EC 3.1.4.16). Catalysed by 2',3'-cyclic-nucleotide 2'-phosphodiesterase / 3'-nucleotidase: cpdB (KO11_22710).
3'-UMP => Uridine. 3'-UMP + H2O <=> Uridine + Orthophosphate (R01877, EC 3.1.3.6). Catalysed by 2',3'-cyclic-nucleotide 2'-phosphodiesterase / 3'-nucleotidase: cpdB; 5'/3'-nucleotidase: surE.
2',3'-Cyclic CMP => 3'-CMP. 2',3'-Cyclic CMP + H2O <=> 3'-CMP (R03929, EC 3.1.4.16). Catalysed by 2',3'-cyclic-nucleotide 2'-phosphodiesterase / 3'-nucleotidase: cpdB.
3'-CMP => Cytidine. 3'-CMP + H2O <=> Cytidine + Orthophosphate (R02370, EC 3.1.3.6). Catalysed by 2',3'-cyclic-nucleotide 2'-phosphodiesterase / 3'-nucleotidase: cpdB; 5'/3'-nucleotidase: surE.

## Modules complete in this genome
De novo pyrimidine biosynthesis, glutamine (+ PRPP) => UMP (M00051)
Pyrimidine ribonucleotide biosynthesis, UMP => UDP/UTP,CDP/CTP (M00052)
Deoxyribonucleotide biosynthesis, ADP/GDP/CDP/UDP => dATP/dGTP/dCTP/dUTP (M00053)
Pyrimidine deoxyribonucleotide biosynthesis, UDP => dTTP (M00938)
Pyrimidine degradation, uracil => 3-hydroxypropanoate (M00939)
